Histidine metabolism in Selenomonas ruminantium subsp. lactilytica TAM6421
Subsystem of KBase model GCF_000284095.1, a genome-scale metabolic model of Selenomonas ruminantium subsp. lactilytica TAM6421. It holds 10 reactions and 12 genes.
The model file names no subsystems; reactions are grouped by the subsystem or pathway that their identifiers have in BiGG, VMH, KEGG or MetaCyc, so a group may be only a fragment of its pathway.

reaction | equation | compartment | EC | gene rule | PMID
rxn02320_c0: 5-Amino-2-oxopentanoate:2-oxoglutarate aminotransferase | 2-Oxoglutarate + L-histidinol-phosphate <=> L-Glutamate + imidazole acetol-phosphate | cytosol | 2.6.1.9 | SELR_RS07750 and SELR_RS16840 | -
rxn00789_c0: 1-(5-phospho-D-ribosyl)-ATP:diphosphate phospho-alpha-D-ribosyl-transferase | ATP + PRPP => PPi + H+ + Phosphoribosyl-ATP | cytosol | 2.4.2.17 | SELR_RS07760 or SELR_RS07770 | -
rxn02834_c0: Phosphoribosyl-ATP pyrophosphohydrolase | H2O + Phosphoribosyl-ATP => PPi + 2 H+ + Phosphoribosyl-AMP | cytosol | 3.6.1.31 | SELR_RS08055 | -
rxn02835_c0: 1-(5-phospho-D-ribosyl)-AMP 1,6-hydrolase | H2O + Phosphoribosyl-AMP <=> phosphoribosylformiminoaicar-phosphate | cytosol | 3.5.4.19 | SELR_RS08055 | -
rxn03175_c0: N-(5'-Phospho-D-ribosylformimino)-5-amino-1- (5''-phospho-D-ribosyl)-4-imidazolecarboxamide ketol-isomerase | H+ + phosphoribosylformiminoaicar-phosphate <=> phosphoribulosylformimino-AICAR-phosphate | cytosol | 5.3.1.16 | SELR_RS07735 | -
rxn03135_c0: Imidazole-glycerol-3-phosphate synthase | L-Glutamine + phosphoribulosylformimino-AICAR-phosphate => L-Glutamate + 2 H+ + D-erythro-imidazol-glycerol-phosphate + AICAR | cytosol | 2.4.2.-, 4.1.3.-, 4.3.2.10 | SELR_RS08060 and SELR_RS07740 | -
rxn02473_c0: D-erythro-1-(Imidazol-4-yl)glycerol 3-phosphate hydro-lyase | D-erythro-imidazol-glycerol-phosphate => H2O + imidazole acetol-phosphate | cytosol | 4.2.1.19 | SELR_RS07745 | -
rxn02160_c0: L-Histidinol-phosphate phosphohydrolase | H2O + L-histidinol-phosphate => Phosphate + L-Histidinol | cytosol | 3.1.3.15 | SELR_RS12615 and SELR_RS13010 | -
rxn02159_c0: L-Histidinol:NAD+ oxidoreductase | NAD + L-Histidinol <=> NADH + H+ + L-Histidinal | cytosol | 1.1.1.23 | SELR_RS07755 | -
rxn00863_c0: L-Histidinal:NAD+ oxidoreductase | H2O + NAD + L-Histidinal => NADH + 2 H+ + L-Histidine | cytosol | 1.1.1.23 | SELR_RS07755 | -